A KEGG organism pathway
Organism: Mycobacterium sp. MS1601 (Prokaryotes > Bacteria > Actinomycetota > Mycobacterium)
Derived from the reference map by orthology, which does not show that the pathway is active here.
Only part of this genome's gene assignments is listed here.

[Genes]
BVC93_01370: oxidoreductase [K00076; EC 1.1.1.159]

Name of this pathway: Secondary bile acid biosynthesis - Mycobacterium sp. MS1601
KEGG pathway myw00121
Class: Metabolism > Lipid metabolism
